4-aminophenol degradation in an organism or community that the file does not name
Subsystem of Mada85 (Talon-Jost/SynCom), a genome-scale metabolic model of an organism or community that the file does not name. It holds 3 reactions and 6 genes.

1. 3-oxoadipate:NAD+ oxidoreductase (rxn02141_c0), EC 1.3.1.32
   H+ + NADH + Maleylacetate → NAD + 3-Oxoadipate  (cytosol)
   Genes: gnl_DSMZ_unitig_0_quiver_consensus_1029175_1030635 or gnl_DSMZ_unitig_0_quiver_consensus_1041506_1042924 or gnl_DSMZ_unitig_0_quiver_consensus_1611197_1609722 or gnl_DSMZ_unitig_0_quiver_consensus_2522823_2521333 or gnl_DSMZ_unitig_0_quiver_consensus_2972428_2973930 or gnl_DSMZ_unitig_0_quiver_consensus_3159363_3157924

2. 3-oxoadipate:NADP+ oxidoreductase (rxn02142_c0), EC 1.3.1.32
   H+ + NADPH + Maleylacetate → NADP + 3-Oxoadipate  (cytosol)
   Genes: gnl_DSMZ_unitig_0_quiver_consensus_1029175_1030635 or gnl_DSMZ_unitig_0_quiver_consensus_1041506_1042924 or gnl_DSMZ_unitig_0_quiver_consensus_1611197_1609722 or gnl_DSMZ_unitig_0_quiver_consensus_2522823_2521333 or gnl_DSMZ_unitig_0_quiver_consensus_2972428_2973930 or gnl_DSMZ_unitig_0_quiver_consensus_3159363_3157924

3. maleylacetate reductase (rxn16086_c0), EC 1.3.1.32
   H+ + NADH + 5-Methylmaleylacetate → NAD + 2-Methyl-3-oxoadipate  (cytosol)
   Genes: gnl_DSMZ_unitig_0_quiver_consensus_1029175_1030635 or gnl_DSMZ_unitig_0_quiver_consensus_1041506_1042924 or gnl_DSMZ_unitig_0_quiver_consensus_1611197_1609722 or gnl_DSMZ_unitig_0_quiver_consensus_2522823_2521333 or gnl_DSMZ_unitig_0_quiver_consensus_2972428_2973930 or gnl_DSMZ_unitig_0_quiver_consensus_3159363_3157924

Genes: gnl_DSMZ_unitig_0_quiver_consensus_1029175_1030635, gnl_DSMZ_unitig_0_quiver_consensus_1041506_1042924, gnl_DSMZ_unitig_0_quiver_consensus_1611197_1609722, gnl_DSMZ_unitig_0_quiver_consensus_2522823_2521333, gnl_DSMZ_unitig_0_quiver_consensus_2972428_2973930, gnl_DSMZ_unitig_0_quiver_consensus_3159363_3157924